universe_archaea (cdanielmachado/carveme): Glutamate metabolism
Organism: an organism or community that the file does not name
10 reactions.
The model file names no subsystems; reactions are grouped by the subsystem or pathway that their identifiers have in BiGG, VMH, KEGG or MetaCyc, so a group may be only a fragment of its pathway.

- L-Glutamine + H2O → L-Glutamate + Ammonium in the periplasm. Glutaminase (EC 1.4.1.13, 1.4.7.1, 3.5.1.2, 3.5.1.38, 4.3.3.6, 6.3.4.2, 6.3.5.2, 6.3.5.4, 6.3.5.5), no gene assigned.
- N-Acetyl-D-glucosamine 1-phosphate + H+ + UTP ⇌ Diphosphate + UDP-N-acetyl-D-galactosamine in the cytosol. UDP N acetylglucosamine diphosphorylase (EC 2.7.7.23), no gene assigned.
- ATP + L-Glutamate + Ammonium → ADP + L-Glutamine + H+ + Phosphate in the cytosol. Glutamine synthetase (EC 6.3.1.2), no gene assigned.
- L-Glutamine + H2O → L-Glutamate + Ammonium in the cytosol. Glutaminase (EC 1.4.1.13, 1.4.7.1, 3.5.1.2, 3.5.1.38, 4.3.3.6, 6.3.4.2, 6.3.5.2, 6.3.5.4, 6.3.5.5), no gene assigned.
- L-Glutamate + H+ → 4-Aminobutanoate + CO2 in the cytosol. Glutamate Decarboxylase (EC 4.1.1.15), no gene assigned.
- L-Glutamate + H2O + NAD+ ⇌ 2-Oxoglutarate + H+ + NADH + Ammonium in the cytosol. Glutamate dehydrogenase  NAD (EC 1.4.1.2, 1.4.1.3, 1.4.1.4), no gene assigned.
- L-Glutamate + H2O + NADP+ ⇌ 2-Oxoglutarate + H+ + NADPH + Ammonium in the cytosol. Glutamate dehydrogenase (NADP) (EC 1.4.1.13, 1.4.1.3, 1.4.1.4), no gene assigned.
- 2-Oxoglutarate + Coenzyme ferredoxin 420-2 (reduced) + L-Glutamine → Coenzyme ferredoxin 420-2 (oxidized) + 2 L-Glutamate in the cytosol. GLUS F420, no gene assigned.
- 2-Oxoglutarate + L-Glutamine + H+ + NADH → 2 L-Glutamate + NAD+ in the cytosol. Glutamate synthase  NADH2 (EC 1.4.1.14), no gene assigned.
- 2-Oxoglutarate + L-Glutamine + H+ + NADPH → 2 L-Glutamate + NADP+ in the cytosol. Glutamate synthase (NADPH) (EC 1.4.1.13), no gene assigned.